Cardiolipin Biosynthesis CL(12:0/i-20:0/i-21:0/i-21:0) (PW271028)

Organism: Mus musculus
Category: Metabolic
Propagated by homology from PW196530

Summary
Cardiolipin (CL) is an important component of the inner mitochondrial membrane where it constitutes about 20% of the total lipid composition. It is essential for the optimal function of numerous enzymes that are involved in mitochondrial energy metabolism (Wikipedia). Cardiolipin biosynthesis occurs mainly in the mitochondria, but there also exists an alternative synthesis route for CDP-diacylglycerol that takes place in the endoplasmic reticulum. This second route may supplement this pathway. All membrane-localized enzymes are coloured dark green in the image. First, dihydroxyacetone phosphate (or glycerone phosphate) from glycolysis is used by the cytosolic enzyme glycerol-3-phosphate dehydrogenase [NAD(+)] to synthesize sn-glycerol 3-phosphate. Second, the mitochondrial outer membrane enzyme glycerol-3-phosphate acyltransferase esterifies an acyl-group to the sn-1 position of sn-glycerol 3-phosphate to form 1-acyl-sn-glycerol 3-phosphate (lysophosphatidic acid or LPA). Third, the enzyme 1-acyl-sn-glycerol-3-phosphate acyltransferase converts LPA into phosphatidic acid (PA or 1,2-diacyl-sn-glycerol 3-phosphate) by esterifying an acyl-group to the sn-2 position of the glycerol backbone. PA is then transferred to the inner mitochondrial membrane to continue cardiolipin synthesis. Fourth, magnesium-dependent phosphatidate cytidylyltransferase catalyzes the conversion of PA into CDP-diacylglycerol. Fifth, CDP-diacylglycerol--glycerol-3-phosphate 3-phosphatidyltransferase synthesizes phosphatidylglycerophosphate (PGP). Sixth, phosphatidylglycerophosphatase and protein-tyrosine phosphatase dephosphorylates PGP to form phosphatidylglycerol (PG). Last, cardiolipin synthase catalyzes the synthesis of cardiolipin by transferring a phosphatidyl group from a second CDP-diacylglycerol to PG. It requires a divalent metal cation cofactor.

Proteins
Glycerol-3-phosphate dehydrogenase [NAD(+)], cytoplasmic (Gpd1, P13707); Glycerol-3-phosphate dehydrogenase [NAD(+)], cytoplasmic (Gpd1, Q5DTS5); 1-Acyl-sn-glycerol-3-phosphate acyltransferase epsilon (Agpat5, Q9D1E8); 1-acyl-sn-glycerol-3-phosphate acyltransferase epsilon (Agpat5, Q8CGN6); Phosphatidate cytidylyltransferase 2 (Cds2, Q99L43); Phosphatidate cytidylyltransferase 2 (Cds2, Q6NSU1); CDP-diacylglycerol--glycerol-3-phosphate 3-phosphatidyltransferase, mitochondrial (Pgs1, Q8BHF7); CDP-diacylglycerol--glycerol-3-phosphate 3-phosphatidyltransferase, mitochondrial (Pgs1, Q8R4R7); Phosphatidylglycerophosphatase and protein-tyrosine phosphatase 1 (Ptpmt1, Q66GT5); Phosphatidylglycerophosphatase and protein-tyrosine phosphatase 1 (Ptpmt1, Q9D622); Glycerol-3-phosphate acyltransferase; Cardiolipin synthase

Genes in the diagram
Gpam, Crls1

Metabolites
CDP-DG(i-21:0/i-21:0); Coenzyme A; Cytidine monophosphate; Cytidine triphosphate; Dihydroxyacetone phosphate; Glycerol 3-phosphate; Hydrogen Ion; Isoeicosanoyl-CoA; Lauroyl-CoA; LysoPA(12:0/0:0); NAD; NADH; PG(16:0/16:0); Phosphate; Pyrophosphate; Water

Reactions among these elements
1. Dihydroxyacetone phosphate + NADH => Glycerol 3-phosphate + NAD; catalysed by Glycerol-3-phosphate dehydrogenase [NAD(+)], cytoplasmic (Gpd1)
2. Lauroyl-CoA + Glycerol 3-phosphate => Coenzyme A + LysoPA(12:0/0:0); catalysed by Glycerol-3-phosphate acyltransferase (Gpam), glycerol-3-phosphate acyltransferase